161879.0 (lanl/friendlyNets): Peptidoglycan biosynthesis
Organism: Corynebacterium kroppenstedtii
8 reactions and 7 genes.
The model file names no subsystems; reactions are grouped by the subsystem or pathway that their identifiers have in BiGG, VMH, KEGG or MetaCyc, so a group may be only a fragment of its pathway.

1. UDP-N-acetylmuramoyl-L-alanyl-D-glutamate:L-lysine gamma-ligase (ADP-forming), EC 6.3.2.7
   L-Lysine + UDP-N-acetylmuramoyl-L-alanyl-D-glutamate + ATP → UDP-N-acetylmuramoyl-L-alanyl-D-glutamyl-L-lysine + ADP + Phosphate + H+  (cytosol)
   Genes: QRQ64821.1

2. UDP-N-acetylmuramoyl-L-alanyl-D-glutamyl-L-lysine:alanyl-D-alanine, EC 6.3.2.10
   Ala-Ala + UDP-N-acetylmuramoyl-L-alanyl-gamma-D-glutamyl-L-lysine + ATP → ADP + Phosphate + H+ + UDPMurAc(oyl-L-Ala-D-gamma-Glu-L-Lys-D-Ala-D-Ala)  (cytosol)
   Genes: QRQ64820.1

3. UDPMurAc(oyl-L-Ala-D-gamma-Glu-L-Lys-D-Ala-D-Ala):undecaprenyl-phosphate phospho-N-acetylmuramoyl-pentapeptide-transferase, EC 2.7.8.13
   Undecaprenylphosphate + UDPMurAc(oyl-L-Ala-D-gamma-Glu-L-Lys-D-Ala-D-Ala) ⇌ MurAc(oyl-L-Ala-D-gamma-Glu-L-Lys-D-Ala-D-Ala)-diphospho- undecaprenol + UMP  (cytosol)
   Genes: QRQ64819.1

4. UDP-N-acetylmuramoyl-L-alanyl-gamma-D-glutamyl-meso-2,6-diaminopimeloyl-D-alanyl-D-alanine:undecaprenyl-phosphate phospho-N-acetylmuramoyl-pentapeptide-transferase, EC 2.7.8.13
   UDP-N-acetylmuramoyl-L-alanyl-D-glutamyl-6-carboxy-L-lysyl-D-alanyl- D-alanine + Undecaprenylphosphate ⇌ UMP + Undecaprenyl-diphospho-N-acetylmuramoyl-L-alanyl-D-glutamyl-meso-2-6-diaminopimeloyl-D-alanyl-D-alanine  (cytosol)
   Genes: QRQ64819.1

5. UDP-N-acetyl-D-glucosamine:undecaprenyl-diphospho-N-acetylmuramoyl-L-alanyl-gamma-D-glutamyl-meso-2,6-diaminopimeloyl-D-alanyl-D-alanine 4-beta-N-acetylglucosaminlytransferase, EC 2.4.1.227
   UDP-N-acetylglucosamine + Undecaprenyl-diphospho-N-acetylmuramoyl-L-alanyl-D-glutamyl-meso-2-6-diaminopimeloyl-D-alanyl-D-alanine ⇌ UDP + Undecaprenyl-diphospho-N-acetylmuramoyl--N-acetylglucosamine-L-ala-D-glu-meso-2-6-diaminopimeloyl-D-ala-D-ala  (cytosol)
   Genes: QRQ64817.1

6. UDP-N-acetyl-D-glucosamine:N-acetyl-alpha-D-muramyl(oyl-L-Ala-gamma-D-Glu-L-Lys-D-Ala-D-Ala)-diphosphoundecaprenol 4-beta-N-acetylglucosaminlytransferase, EC 2.4.1.227
   UDP-N-acetylglucosamine + MurAc(oyl-L-Ala-D-gamma-Glu-L-Lys-D-Ala-D-Ala)-diphospho- undecaprenol ⇌ UDP + Undecaprenyl-diphospho-N-acetylmuramoyl-(N-acetylglucosamine)-L-alanyl-gamma-D-glutamyl-L-lysyl-D-alanyl-D-alanine  (cytosol)
   Genes: QRQ64817.1

7. Undecaprenyl-diphospho-N-acetylmuramoyl-(N-acetylglucosamine)-L-alanyl-gamma-D-glutamyl-L-lysyl-D-alanyl-D-alanine:ammonia ligase (ADP-forming), EC 6.3.5.-
   Undecaprenyl-diphospho-N-acetylmuramoyl-(N-acetylglucosamine)-L-alanyl-gamma-D-glutamyl-L-lysyl-D-alanyl-D-alanine + ATP + NH3 → Undecaprenyl-diphospho-N-acetylmuramoyl-(N-acetylglucosamine)-L-alanyl-D-isoglutaminyl-L-lysyl-D-alanyl-D-alanine + ADP + Phosphate + H+  (cytosol)
   Genes: QRQ64863.1 or QRQ64869.1

8. Undecaprenyl-diphosphate phosphohydrolase, EC 3.6.1.27
   H2O + Bactoprenyl diphosphate → Phosphate + 2 H+ + Undecaprenylphosphate  (cytosol)
   Genes: QRQ66102.1